Lysine biosynthesis in Riemerella anatipestifer ATCC 11845 = DSM 15868
Subsystem of KBase model GCF_000252855.1, a genome-scale metabolic model of Riemerella anatipestifer ATCC 11845 = DSM 15868. It holds 7 reactions and 4 genes.
The model file names no subsystems; reactions are grouped by the subsystem or pathway that their identifiers have in BiGG, VMH, KEGG or MetaCyc, so a group may be only a fragment of its pathway.

- LL-2,6-Diaminopimelate ⇌ meso-2,6-Diaminopimelate in the cytosol. LL-2,6-Diaminoheptanedioate 2-epimerase (EC 5.1.1.7), encoded by RA0C_RS03110.
- ATP + meso-2,6-Diaminopimelate + UDP-N-acetylmuramoyl-L-alanyl-D-glutamate → ADP + Phosphate + H+ + UDP-N-acetylmuramoyl-L-alanyl-D-gamma-glutamyl-meso-2-6-diaminopimelate in the cytosol. UDP-N-acetylmuramoyl-L-alanyl-D-glutamate:(L)-meso-2,6-diaminoheptanedioate gamma-ligase (ADP-forming) (EC 6.3.2.13), encoded by RA0C_RS06225.
- ATP + Ala-Ala + UDP-N-acetylmuramoyl-L-alanyl-D-gamma-glutamyl-meso-2-6-diaminopimelate → ADP + Phosphate + H+ + UDP-N-acetylmuramoyl-L-alanyl-D-glutamyl-6-carboxy-L-lysyl-D-alanyl- D-alanine in the cytosol. UDP-N-acetylmuramoyl-L-alanyl-D-glutamyl-meso-2,6-diaminoheptanedioate:D-alanyl-D-alanine ligase(ADP-forming) (EC 6.3.2.10, 6.3.2.15), no gene assigned.
- H+ + meso-2,6-Diaminopimelate → CO2 + L-Lysine in the cytosol. meso-2,6-diaminoheptanedioate carboxy-lyase (L-lysine-forming) (EC 4.1.1.20), encoded by RA0C_RS06105.
- L-2-Amino-6-oxopimelate → H2O + H+ + tetrahydrodipicolinate in the cytosol. rxn03012 (EC 3.5.99.-), no gene assigned.
- CoA + N-Succinyl-L-2-amino-6-oxopimelate → H2O + Succinyl-CoA + tetrahydrodipicolinate in the cytosol. Succinyl-CoA:2,3,4,5-tetrahydropyridine-2,6-dicarboxylate N-succinyltransferase (EC 2.3.1.117), encoded by RA0C_RS01635.
- NADPH + H+ + Dihydrodipicolinate → NADP + tetrahydrodipicolinate in the cytosol. 2,3,4,5-Tetrahydrodipicolinate:NADP+ oxidoreductase (EC 1.3.1.26), no gene assigned.